Biosynthesis of amino acids in Yarrowia lipolytica (part 2 of 2)
Subsystem of v4.1.2 (Halion1/dFBA-Y.lipo), a genome-scale metabolic model of Yarrowia lipolytica. It holds 138 reactions and 97 genes.

68. cystathionine beta-synthase (y000309), EC 4.2.1.22
   L-homocysteine + L-serine → H2O + L-cystathionine  (cytoplasm)
   Genes: YALI0E09108g
   Evidence: PMID 10766767
   Note: Reaction included due to orthology and bidirectional BLAST with S. cerevisiae gene, added by getModelFromHomology

69. cystathionine b-lyase (y000308), EC 4.4.1.8
   H2O + L-cystathionine → ammonium + L-homocysteine + pyruvate  (cytoplasm)
   Genes: YALI0D00605g
   Evidence: PMID 10922376
   Note: Reaction included due to orthology and bidirectional BLAST with S. cerevisiae gene, added by getModelFromHomology

70. 5-methyltetrahydropteroyltriglutamate-homocysteine S-methyltransferase (y000085), EC 2.1.1.14
   5-methyltetrahydropteroyltri-L-glutamic acid + L-homocysteine → L-methionine + tetrahydropteroyltri-L-glutamic acid  (cytoplasm)
   Genes: YALI0E12683g
   Evidence: PMID 3542720
   Note: Reaction included due to orthology and bidirectional BLAST with S. cerevisiae gene, added by getModelFromHomology

71. methionine adenosyltransferase (y000726), EC 2.5.1.6
   ATP + H2O + L-methionine → diphosphate + phosphate + S-adenosyl-L-methionine  (cytoplasm)
   Genes: YALI0B14509g
   Evidence: PMID 194884
   Note: Reaction included due to orthology and bidirectional BLAST with S. cerevisiae gene, added by getModelFromHomology

72. methionine synthase (y000727), EC 2.1.1.14
   5-methyltetrahydrofolate + L-homocysteine → H+ + L-methionine + THF  (cytoplasm)
   Genes: YALI0E12683g
   Evidence: PMID 16083849
   Note: Reaction included due to orthology and bidirectional BLAST with S. cerevisiae gene, added by getModelFromHomology

73. glycine hydroxymethyltransferase (y000502), EC 2.1.2.1
   L-serine + THF ⇌ 5,10-methylenetetrahydrofolate + H2O + L-glycine  (cytoplasm)
   Genes: YALI0D22484g or YALI0E16346g
   Evidence: PMID 8852837

74. pyruvate carboxylase (y000958), EC 6.4.1.1
   ATP + bicarbonate + pyruvate → ADP + H+ + oxaloacetate + phosphate  (cytoplasm)
   Genes: YALI0C24101g or YALI0E07271g
   Note: Reaction included due to bidirectional BLAST with S. cerevisiae gene, added by getModelFromHomology

75. cystathionine g-lyase (y000310), EC 4.4.1.1
   H2O + L-cystathionine → 2-oxobutanoate + ammonium + L-cysteine  (cytoplasm)
   Genes: YALI0D00605g or YALI0F05874g
   Evidence: PMID 1577698

76. cystathionine gamma-synthase (y000311), EC 2.5.1.48
   L-cysteine + O-acetyl-L-homoserine → acetate + H+ + L-cystathionine  (cytoplasm)
   Genes: YALI0D17402g
   Evidence: PMID 10821189
   Note: Reaction included due to orthology and bidirectional BLAST with S. cerevisiae gene, added by getModelFromHomology

77. O-succinylhomoserine lyase (L-cysteine) (y000815), EC 4.4.1.1
   L-cysteine + O-succinyl-L-homoserine ⇌ H+ + L-cystathionine + succinate  (cytoplasm)
   Genes: YALI0D00605g or YALI0F05874g
   Evidence: PMID 8511969

78. L-serine deaminase (y000689), EC 4.3.1.17, 4.3.1.19
   L-serine → ammonium + pyruvate  (cytoplasm)
   Genes: YALI0E10307g
   Evidence: PMID 2194168
   Note: Reaction included due to bidirectional BLAST with S. cerevisiae gene, added by getModelFromHomology

79. histidinol-phosphatase (y000537), EC 3.1.3.15
   H2O + L-histidinol phosphate → phosphate + L-histidinol  (cytoplasm)
   Genes: YALI0E05049g
   Note: Identified by MENECO to produce biomass components

80. histidinol dehydrogenase (y000536), EC 1.1.1.23, 3.5.4.19, 3.6.1.31
   H2O + 2 NAD + L-histidinol → 3 H+ + L-histidine + 2 NADH  (cytoplasm)
   Genes: YALI0A15950g
   Note: Reaction included due to bidirectional BLAST with S. cerevisiae gene, added by getModelFromHomology

81. transaldolase (y001048), EC 2.2.1.2
   glyceraldehyde 3-phosphate + sedoheptulose 7-phosphate ⇌ D-erythrose 4-phosphate + D-fructose 6-phosphate  (cytoplasm)
   Genes: YALI0F15587g
   Evidence: PMID 8300619
   Note: Reaction included due to orthology and bidirectional BLAST with S. cerevisiae gene, added by getModelFromHomology

82. transketolase 2 (y001050), EC 2.2.1.1
   D-erythrose 4-phosphate + D-xylulose 5-phosphate ⇌ D-fructose 6-phosphate + glyceraldehyde 3-phosphate  (cytoplasm)
   Genes: YALI0E06479g
   Note: Reaction included due to orthology and bidirectional BLAST with S. cerevisiae gene, added by getModelFromHomology

83. phosphofructokinase (y000886), EC 2.7.1.11
   ATP + D-fructose 6-phosphate → ADP + D-fructose 1,6-bisphosphate + H+  (cytoplasm)
   Genes: YALI0D16357g and YALI0D16357g
   Evidence: PMID 3007939
   Note: Reaction included due to bidirectional BLAST with S. cerevisiae gene, added by getModelFromHomology

84. glyceraldehyde-3-phosphate dehydrogenase (y000486), EC 1.2.1.12
   glyceraldehyde 3-phosphate + NAD + phosphate ⇌ 1,3-bisphospho-D-glycerate + H+ + NADH  (cytoplasm)
   Genes: YALI0C06369g
   Evidence: PMID 3905788
   Note: Reaction included due to orthology and bidirectional BLAST with S. cerevisiae gene, added by getModelFromHomology

85. diphosphoglyceromutase (y000356), EC 5.4.2.11
   1,3-bisphospho-D-glycerate ⇌ 2,3-bisphospho-D-glyceric acid + H+  (cytoplasm)
   Genes: YALI0B02728g
   Evidence: PMID 6313356
   Note: Reaction included due to orthology and bidirectional BLAST with S. cerevisiae gene, added by getModelFromHomology

86. phosphoglycerate kinase (y000892), EC 2.7.2.3
   1,3-bisphospho-D-glycerate + ADP ⇌ 3-phosphoglycerate + ATP  (cytoplasm)
   Genes: YALI0D12400g
   Evidence: PMID 6347186
   Note: Reaction included due to bidirectional BLAST with S. cerevisiae gene, added by getModelFromHomology

87. phosphoglycerate dehydrogenase (y000891), EC 1.1.1.399, 1.1.1.95
   3-phosphoglycerate + NAD → 3-phospho-hydroxypyruvate + H+ + NADH  (cytoplasm)
   Genes: YALI0F09966g
   Evidence: PMID 12525494
   Note: Reaction included due to orthology and bidirectional BLAST with S. cerevisiae gene, added by getModelFromHomology

88. phosphoglycerate mutase (y000893), EC 5.4.2.11
   3-phosphoglycerate ⇌ 2-phospho-D-glyceric acid  (cytoplasm)
   Genes: YALI0B02728g
   Evidence: PMID 3033435
   Note: Reaction included due to orthology and bidirectional BLAST with S. cerevisiae gene, added by getModelFromHomology

89. enolase (y000366), EC 4.2.1.11
   2-phospho-D-glyceric acid ⇌ H2O + phosphoenolpyruvate  (cytoplasm)
   Genes: YALI0F16819g
   Evidence: PMID 7520111
   Note: Reaction included due to orthology and bidirectional BLAST with S. cerevisiae gene, added by getModelFromHomology

90. pyruvate kinase (y000962), EC 2.7.1.40
   ADP + H+ + phosphoenolpyruvate → ATP + pyruvate  (cytoplasm)
   Genes: YALI0F09185g
   Evidence: PMID 6185493
   Note: Reaction included due to orthology and bidirectional BLAST with S. cerevisiae gene, added by getModelFromHomology

91. transketolase 1 (y001049), EC 2.2.1.1
   D-xylulose 5-phosphate + ribose-5-phosphate ⇌ glyceraldehyde 3-phosphate + sedoheptulose 7-phosphate  (cytoplasm)
   Genes: YALI0E06479g
   Evidence: PMID 8268320
   Note: Reaction included due to orthology and bidirectional BLAST with S. cerevisiae gene, added by getModelFromHomology

92. triose-phosphate isomerase (y001054), EC 5.3.1.1
   dihydroxyacetone phosphate ⇌ glyceraldehyde 3-phosphate  (cytoplasm)
   Genes: YALI0F05214g
   Evidence: PMID 6759603
   Note: Reaction included due to orthology and bidirectional BLAST with S. cerevisiae gene, added by getModelFromHomology

93. phosphofructokinase (s7p) (y000887), EC 2.7.1.11
   ATP + sedoheptulose 7-phosphate → ADP + H+ + sedoheptulose 1,7-bisphosphate  (cytoplasm)
   Genes: YALI0D16357g and YALI0D16357g
   Note: Reaction included due to bidirectional BLAST with S. cerevisiae gene, added by getModelFromHomology

94. sedoheptulose bisphosphatase (y002126), EC 3.1.3.37
   sedoheptulose 1,7-bisphosphate → phosphate + sedoheptulose 7-phosphate  (cytoplasm)
   Genes: YALI0D09229g
   Evidence: PMID 21663798, 22672422
   Note: Reaction included due to orthology and bidirectional BLAST with S. cerevisiae gene, added by getModelFromHomology

95. Imidazole-glycerol-3-phosphate synthase (y000563), EC 2.4.2.-, 4.1.3.-
   5-[(5-phospho-1-deoxy-D-ribulos-1-ylamino)methylideneamino]-1-(5-phospho-D-ribosyl)imidazole-4-carboxamide + L-glutamine → AICAR + D-erythro-1-(imidazol-4-yl)glycerol 3-phosphate + H+ + L-glutamate  (cytoplasm)
   Genes: YALI0C07128g
   Note: Reaction included due to orthology and bidirectional BLAST with S. cerevisiae gene, added by getModelFromHomology

96. imidazoleglycerol-phosphate dehydratase (y000564), EC 4.2.1.19
   D-erythro-1-(imidazol-4-yl)glycerol 3-phosphate → 3-(imidazol-4-yl)-2-oxopropyl dihydrogen phosphate + H2O  (cytoplasm)
   Genes: YALI0E33957g
   Note: Reaction included due to orthology and bidirectional BLAST with S. cerevisiae gene, added by getModelFromHomology

97. L-aminoadipate-semialdehyde dehydrogenase (NADPH) (y000678), EC 1.2.1.31, 1.2.1.95, 2.7.8.7
   ATP + H+ + L-2-aminoadipate + NADPH → AMP + diphosphate + L-allysine + NADP(+)  (cytoplasm)
   Genes: YALI0E06457g and YALI0E09306g
   Evidence: PMID 3928261
   Note: Reaction included due to orthology with S. cerevisiae gene, added by getModelFromHomology

98. 4-hydroxy-L-threonine synthase (y000069), EC 4.2.3.1
   H2O + 4-(phosphonooxy)-L-threonine → phosphate + 4-hydroxy-L-threonine  (cytoplasm)
   Genes: YALI0F23221g
   Evidence: PMID 8082795
   Note: Reaction included due to bidirectional BLAST with S. cerevisiae gene, added by getModelFromHomology

99. aspartate kinase (y000215), EC 2.7.2.4
   ATP + L-aspartate → 4-phospho-L-aspartate + ADP  (cytoplasm)
   Genes: YALI0D11704g
   Evidence: PMID 9315655
   Note: Reaction included due to orthology and bidirectional BLAST with S. cerevisiae gene, added by getModelFromHomology

100. aspartate-semialdehyde dehydrogenase (y000219), EC 1.2.1.11
   4-phospho-L-aspartate + H+ + NADPH → L-aspartate 4-semialdehyde + NADP(+) + phosphate  (cytoplasm)
   Genes: YALI0D13596g
   Evidence: PMID 2570346
   Note: Reaction included due to orthology and bidirectional BLAST with S. cerevisiae gene, added by getModelFromHomology

101. homoserine dehydrogenase (NADH) (y000546), EC 1.1.1.3
   H+ + L-aspartate 4-semialdehyde + NADH → L-homoserine + NAD  (cytoplasm)
   Genes: YALI0D01089g
   Evidence: PMID 8500624, 11341914
   Note: Reaction included due to orthology and bidirectional BLAST with S. cerevisiae gene, added by getModelFromHomology

102. homoserine kinase (y000548), EC 2.7.1.39
   ATP + L-homoserine → ADP + H+ + O-phospho-L-homoserine  (cytoplasm)
   Genes: YALI0F13453g
   Evidence: PMID 8973190
   Note: Reaction included due to orthology and bidirectional BLAST with S. cerevisiae gene, added by getModelFromHomology

103. threonine synthase (y001041), EC 4.2.3.1
   H2O + O-phospho-L-homoserine → L-threonine + phosphate  (cytoplasm)
   Genes: YALI0F23221g
   Evidence: PMID 8082795
   Note: Reaction included due to bidirectional BLAST with S. cerevisiae gene, added by getModelFromHomology

104. L-threonine deaminase (y000692), EC 4.3.1.17, 4.3.1.19
   L-threonine → 2-oxobutanoate + ammonium  (cytoplasm)
   Genes: YALI0E10307g
   Evidence: PMID 1628804
   Note: Reaction included due to bidirectional BLAST with S. cerevisiae gene, added by getModelFromHomology

105. threonine aldolase (y001040), EC 4.1.2.48
   L-threonine → acetaldehyde + L-glycine  (cytoplasm)
   Genes: YALI0A21417g
   Evidence: PMID 9151955
   Note: Reaction included due to orthology and bidirectional BLAST with S. cerevisiae gene, added by getModelFromHomology

106. homoserine dehydrogenase (NADP) (y000547), EC 1.1.1.3
   H+ + L-aspartate 4-semialdehyde + NADPH → L-homoserine + NADP(+)  (cytoplasm)
   Genes: YALI0D01089g
   Evidence: PMID 8500624
   Note: Reaction included due to orthology and bidirectional BLAST with S. cerevisiae gene, added by getModelFromHomology

107. citrate synthase (y000300), EC 2.3.3.1
   acetyl-CoA + H2O + oxaloacetate → citrate + CoA + H+  (mitochondrion)
   Genes: YALI0E00638g or YALI0E02684g
   Evidence: PMID 9140965
   Note: Reaction included due to orthology and bidirectional BLAST with S. cerevisiae gene, added by getModelFromHomology

108. citrate to cis-aconitate(3-) (y000302), EC 4.2.1.3
   citrate ⇌ cis-aconitate + H2O  (mitochondrion)
   Genes: YALI0D09361g or YALI0E14949g
   Evidence: PMID 21623372

109. cis-aconitate(3-) to isocitrate (y000280), EC 4.2.1.3
   cis-aconitate + H2O ⇌ isocitrate  (mitochondrion)
   Genes: YALI0D09361g or YALI0E14949g
   Evidence: PMID 21623372

110. isocitrate dehydrogenase (NAD+) (y000658), EC 1.1.1.41
   isocitrate + NAD → 2-oxoglutarate + CO2 + NADH  (mitochondrion)
   Genes: YALI0D06303g or (YALI0E05137g and YALI0D06303g) or YALI0E05137g
   Evidence: PMID 1644826

111. citrate to cis-aconitate(3-), cytoplasmic (y000303), EC 4.2.1.3
   citrate ⇌ cis-aconitate + H2O  (cytoplasm)
   Genes: YALI0D09361g or YALI0E14949g
   Evidence: PMID 15975908

112. cis-aconitate(3-) to isocitrate (y002305), EC 4.2.1.3
   cis-aconitate + H2O ⇌ isocitrate  (cytoplasm)
   Genes: YALI0D09361g or YALI0E14949g
   Evidence: PMID 15975908

113. cysteine synthase (y000312), EC 2.5.1.47, 2.5.1.49
   hydrogen sulfide + O-acetyl-L-serine → acetate + H+ + L-cysteine  (cytoplasm)
   Genes: YALI0D25168g
   Evidence: PMID 21623372, 7765825
   Note: Reaction included due to orthology and bidirectional BLAST with S. cerevisiae gene, added by getModelFromHomology

114. glycine hydroxymethyltransferase (y000503), EC 2.1.2.1
   L-serine + THF ⇌ 5,10-methylenetetrahydrofolate + H2O + L-glycine  (mitochondrion)
   Genes: YALI0D22484g or YALI0E16346g
   Evidence: PMID 22672422, 8852837

115. homocitrate synthase (y000543), EC 2.3.3.14
   2-oxoglutarate + acetyl-CoA + H2O → CoA + H+ + homocitrate  (nucleus)
   Genes: YALI0F31075g
   Note: Reaction included due to orthology and bidirectional BLAST with S. cerevisiae gene, added by getModelFromHomology

116. isocitrate dehydrogenase (NADP+), peroxisomal (y000661), EC 1.1.1.42
   isocitrate + NADP(+) → 2-oxoglutarate + CO2 + NADPH  (peroxisome)
   Genes: YALI0F04095g
   Evidence: PMID 9175438
   Note: Reaction included due to orthology and bidirectional BLAST with S. cerevisiae gene, added by getModelFromHomology

117. aspartate transaminase (y000218), EC 2.6.1.1
   2-oxoglutarate + L-aspartate ⇌ L-glutamate + oxaloacetate  (peroxisome)
   Genes: YALI0B02178g or YALI0F29337g
   Evidence: PMID 9288922
   Note: Reaction included due to bidirectional BLAST with S. cerevisiae gene, added by getModelFromHomology

118. tyrosine transaminase (y001065), EC 2.6.1.1
   3-(4-hydroxyphenyl)pyruvate + L-glutamate → 2-oxoglutarate + L-tyrosine  (peroxisome)
   Genes: YALI0B02178g or YALI0F29337g
   Note: Reaction included due to bidirectional BLAST with S. cerevisiae gene, added by getModelFromHomology

119. L-erythro-4-hydroxyglutamate:2-oxoglutarate aminotransferase (y000683), EC 2.6.1.1
   2-oxoglutarate + erythro-4-hydroxy-L-glutamic acid → 4-hydroxy-2-oxoglutarate + L-glutamate  (peroxisome)
   Genes: YALI0B02178g or YALI0F29337g
   Note: Reaction included due to bidirectional BLAST with S. cerevisiae gene, added by getModelFromHomology

120. citrate synthase, peroxisomal (y000301), EC 2.3.3.16
   acetyl-CoA + H2O + oxaloacetate → CoA + H+ + citrate  (peroxisome)
   Genes: YALI0E00638g or YALI0E02684g
   Evidence: PMID 10587442
   Note: Reaction included due to bidirectional BLAST with S. cerevisiae gene, added by getModelFromHomology

121. L-allo-threonine aldolase (y000675), EC 4.1.2.48
   L-allothreonine → acetaldehyde + L-glycine  (cytoplasm)
   Genes: YALI0A21417g
   Evidence: PMID 9151955
   Note: Reaction included due to orthology and bidirectional BLAST with S. cerevisiae gene, added by getModelFromHomology

122. L-hydroxyproline reductase (NADP) (y000687), EC 1.5.1.2
   1-pyrroline-3-hydroxy-5-carboxylic acid + 2 H+ + NADPH → L-proline + NADP(+)  (cytoplasm)
   Genes: YALI0B14399g
   Note: Reaction included due to orthology with S. cerevisiae gene, added by getModelFromHomology

123. L-threonine deaminase (y000693), EC 4.3.1.19
   L-threonine → 2-oxobutanoate + ammonium  (mitochondrion)
   Genes: YALI0D02497g
   Evidence: PMID 3289762
   Note: Reaction included due to orthology and bidirectional BLAST with S. cerevisiae gene, added by getModelFromHomology

124. O-acetylhomoserine (thiol)-lyase (y000812), EC 2.5.1.47, 2.5.1.49
   methanethiol + O-acetyl-L-homoserine → acetate + H+ + L-methionine  (cytoplasm)
   Genes: YALI0D25168g
   Evidence: PMID 15042590
   Note: Reaction included due to orthology and bidirectional BLAST with S. cerevisiae gene, added by getModelFromHomology

125. O-acetylhomoserine (thiol)-lyase (y000813), EC 2.5.1.47, 2.5.1.49
   hydrogen sulfide + O-acetyl-L-homoserine → acetate + H+ + L-homocysteine  (cytoplasm)
   Genes: YALI0D25168g
   Evidence: PMID 15042590
   Note: Reaction included due to orthology and bidirectional BLAST with S. cerevisiae gene, added by getModelFromHomology

126. pyrroline-5-carboxylate reductase (y000957), EC 1.5.1.2
   1-pyrroline-5-carboxylate + 2 H+ + NADPH → L-proline + NADP(+)  (cytoplasm)
   Genes: YALI0B14399g
   Note: Reaction included due to orthology with S. cerevisiae gene, added by getModelFromHomology

127. ribose-5-phosphate isomerase (y000982), EC 5.3.1.6
   D-ribulose 5-phosphate ⇌ ribose-5-phosphate  (cytoplasm)
   Genes: YALI0B06941g
   Evidence: PMID 9763699
   Note: Reaction included due to bidirectional BLAST with S. cerevisiae gene, added by getModelFromHomology

128. phosphoribosylpyrophosphate synthetase (y000916), EC 2.7.6.1
   ATP + ribose-5-phosphate → AMP + H+ + PRPP  (cytoplasm)
   Genes: (YALI0E32351g and YALI0B00836g) or (YALI0F25047g and YALI0B13552g)
   Evidence: PMID 10212224
   Note: Reaction included due to orthology and bidirectional BLAST with S. cerevisiae gene, added by getModelFromHomology, manual curated grRules

129. ATP phosphoribosyltransferase (y000225), EC 2.4.2.17
   ATP + PRPP → diphosphate + 5-phosphoribosyl-ATP  (cytoplasm)
   Genes: YALI0C05170g
   Note: Reaction included due to bidirectional BLAST with S. cerevisiae gene, added by getModelFromHomology

130. phosphoribosyl-ATP pyrophosphatase (y000910), EC 1.1.1.23, 3.5.4.19, 3.6.1.31
   H2O + 5-phosphoribosyl-ATP → diphosphate + H+ + 1-(5-phosphoribosyl)-5'-AMP  (cytoplasm)
   Genes: YALI0A15950g
   Note: Reaction included due to bidirectional BLAST with S. cerevisiae gene, added by getModelFromHomology

131. phosphoribosyl-AMP cyclohydrolase (y000909), EC 1.1.1.23, 3.5.4.19, 3.6.1.31
   H2O + 1-(5-phosphoribosyl)-5'-AMP → 1-(5-phospho-D-ribosyl)-5-[(5-phospho-D-ribosylamino)methylideneamino]imidazole-4-carboxamide  (cytoplasm)
   Genes: YALI0A15950g
   Evidence: PMID 7049842
   Note: Reaction included due to bidirectional BLAST with S. cerevisiae gene, added by getModelFromHomology

132. 1-(5-phosphoribosyl)-5-[(5-phosphoribosylamino)methylideneamino)imidazole-4-carboxamide isomerase (y000007), EC 5.3.1.16
   1-(5-phospho-D-ribosyl)-5-[(5-phospho-D-ribosylamino)methylideneamino]imidazole-4-carboxamide → 5-[(5-phospho-1-deoxy-D-ribulos-1-ylamino)methylideneamino]-1-(5-phospho-D-ribosyl)imidazole-4-carboxamide  (cytoplasm)
   Genes: YALI0F05192g
   Note: Reaction included due to orthology and bidirectional BLAST with S. cerevisiae gene, added by getModelFromHomology

133. ribulose 5-phosphate 3-epimerase (y000984), EC 5.1.3.1
   D-ribulose 5-phosphate ⇌ D-xylulose 5-phosphate  (cytoplasm)
   Genes: YALI0C11880g
   Evidence: PMID 9032985
   Note: Reaction included due to orthology and bidirectional BLAST with S. cerevisiae gene, added by getModelFromHomology

134. raffinose invertase (y004042), EC 5.3.1.16
   raffinose → D-fructose + melibiose  (extracellular)
   Genes: YALI0F05192g
   Evidence: PMID 4967422
   Note: Reaction included due to orthology and bidirectional BLAST with S. cerevisiae gene, added by getModelFromHomology

135. arginase (y000206), EC 3.5.3.1
   H2O + L-arginine → ornithine + urea  (cytoplasm)
   Genes: YALI0E07535g
   Note: Reaction included due to orthology and bidirectional BLAST with S. cerevisiae gene, added by getModelFromHomology

136. ornithine carbamoyltransferase (y000816), EC 2.1.3.3
   carbamoyl phosphate + ornithine → H+ + L-citrulline + phosphate  (cytoplasm)
   Genes: YALI0D14894g
   Note: Reaction included due to orthology and bidirectional BLAST with S. cerevisiae gene, added by getModelFromHomology

137. argininosuccinate synthase (y000208), EC 6.3.4.5
   ATP + L-aspartate + L-citrulline ⇌ (N(omega)-L-arginino)succinic acid + AMP + diphosphate + H+  (cytoplasm)
   Evidence: PMID 35347
   Note: Identified by MENECO to produce biomass components

138. argininosuccinate lyase (y000207), EC 4.3.2.1
   (N(omega)-L-arginino)succinic acid ⇌ fumarate + L-arginine  (cytoplasm)
   Genes: YALI0D26367g
   Note: Reaction included due to orthology and bidirectional BLAST with S. cerevisiae gene, added by getModelFromHomology